Pyrimidine synthesis in Streptococcus agalactiae GB00557
Subsystem of AGORA2 Streptococcus agalactiae GB00557, a genome-scale metabolic model of Streptococcus agalactiae GB00557, version 2.01. It holds 22 reactions and 19 genes.

reaction | equation | compartment | EC | gene rule | PMID
Carbamoyl-Phosphate Synthase (Glutamine-Hydrolysing) | 2 ATP + L-glutamine + H2O + Bicarbonate → 2 ADP + Carbamoyl phosphate + L-glutamate + 2 H+ + phosphate | cytosol | 6.3.5.5 | 1154920.3.126_1.peg or 1154920.3.127_4.peg or 1154920.3.1341_1.peg or 1154920.3.1342_4.peg | -
aspartate carbamoyltransferase | L-aspartate + Carbamoyl phosphate → N-Carbamoyl-L-aspartate + H+ + phosphate | cytosol | 2.1.3.2 | 1154920.3.128_5.peg | -
Dihydroorotase | (S)-dihydroorotate + H2O ⇌ N-Carbamoyl-L-aspartate + H+ | cytosol | 3.5.2.3 | 1154920.3.129_6.peg | -
CTP Synthase (Glutamine) | ATP + L-glutamine + H2O + UTP → ADP + CTP + L-glutamate + 2 H+ + phosphate | cytosol | 6.3.4.2 | 1154920.3.619_19.peg | -
Fumarate dependent DHORD | (S)-dihydroorotate + Fumarate → Orotate + Succinate | cytosol | 1.3.98.1 | 1154920.3.1845_9.peg | -
Orotidine-5-phosphate pyrophosphate phosphoribosyltransferase | Orotate + 5-Phospho-alpha-D-ribose 1-diphosphate → Orotidine 5-phosphate + Diphosphate | cytosol | 2.4.2.10 | 1154920.3.130_13.peg | -
Orotidine-5-Phosphate Decarboxylase | H+ + Orotidine 5-phosphate → CO2 + UMP | cytosol | 4.1.1.23 | 1154920.3.131_14.peg | -
Uridine Kinase (ATP:Uridine) | ATP + Uridine → ADP + H+ + UMP | cytosol | 2.7.1.213, 2.7.1.48 | SAG0329_RS111085 or WP_001227819.1 | -
cytidine kinase (dCTP:Cytidine) | Cytidine + dCTP → CMP + dCDP + H+ | cytosol | 2.7.1.48 | SAG0329_RS111085 | -
cytidine kinase (dUTP:Cytidine) | Cytidine + dUTP → CMP + dUDP + H+ | cytosol | 2.7.1.48 | SAG0329_RS111085 | -
cytidine kinase (dATP:Cytidine) | Cytidine + dATP → CMP + dADP + H+ | cytosol | 2.7.1.48 | SAG0329_RS111085 | -
cytidine kinase (dGTP:Cytidine) | Cytidine + dGTP → CMP + dGDP + H+ | cytosol | 2.7.1.48 | SAG0329_RS111085 | -
cytidine kinase (dTTP:Cytidine) | Cytidine + dTTP → CMP + dTDP + H+ | cytosol | 2.7.1.48 | SAG0329_RS111085 | -
uridine kinase (GTP:Uridine) | GTP + Uridine → GDP + H+ + UMP | cytosol | 2.7.1.48 | SAG0329_RS111085 or WP_001227819.1 | -
uridine kinase (ITP:Uridine) | ITP(3-) + Uridine → H+ + IDP(3-) + UMP | cytosol | 2.7.1.48 | SAG0329_RS111085 or WP_001227819.1 | -
uridine kinase (UTP:Uridine) | Uridine + UTP → H+ + UDP + UMP | cytosol | 2.7.1.48 | SAG0329_RS111085 | -
uridine kinase (dCTP:Uridine) | dCTP + Uridine → dCDP + H+ + UMP | cytosol | 2.7.1.48 | SAG0329_RS111085 | -
uridine kinase (dUTP:Uridine) | dUTP + Uridine → dUDP + H+ + UMP | cytosol | 2.7.1.48 | SAG0329_RS111085 | -
uridine kinase (dATP:Uridine) | dATP + Uridine → dADP + H+ + UMP | cytosol | 2.7.1.48 | SAG0329_RS111085 | -
uridine kinase (dGTP:Uridine) | dGTP + Uridine → dGDP + H+ + UMP | cytosol | 2.7.1.48 | SAG0329_RS111085 | -
uridine kinase (dTTP:Uridine) | dTTP + Uridine → dTDP + H+ + UMP | cytosol | 2.7.1.48 | SAG0329_RS111085 | -
yUMP synthetase | alpha-D-Ribose 5-phosphate + uracil ⇌ H2O + Pseudouridine 5-phosphate | cytosol | 4.2.1.70 | (SAG0329_RS117615 and SAG0329_RS120100) or ((WP_001222207.1 or SAG0329_RS113785) and (SAG0329_RS111205 or SAG0329_RS117090) and unknown genes and SAG0329_RS114130 and unknown gene) | -

Genes: 1154920.3.128_5.peg, 1154920.3.126_1.peg, 1154920.3.127_4.peg, 1154920.3.1341_1.peg, 1154920.3.1342_4.peg, 1154920.3.619_19.peg, 1154920.3.1845_9.peg, 1154920.3.129_6.peg, 1154920.3.131_14.peg, 1154920.3.130_13.peg, SAG0329_RS111085, WP_001227819.1, SAG0329_RS117615, SAG0329_RS120100, WP_001222207.1, SAG0329_RS113785, SAG0329_RS111205, SAG0329_RS117090, SAG0329_RS114130